Murein Recycling in an organism or community that the file does not name
Subsystem of bin71.mdl (vicru93/Community-scale-metabolic-modelling-in-AD), a genome-scale metabolic model of an organism or community that the file does not name. It holds 7 reactions and 16 genes.
The model file names no subsystems; reactions are grouped by the subsystem or pathway that their identifiers have in BiGG, VMH, KEGG or MetaCyc, so a group may be only a fragment of its pathway.

1. murein D,D-endopeptidase (murein4px4p) (periplasm) (rxn08895_c0)
   H2O + two disacharide linked murein units, tetrapeptide corsslinked tetrapeptide (A2pm->D-ala) (middle of chain) <=> two linked disacharide tetrapeptide murein units (uncrosslinked, middle of chain)  (cytosol)
   Genes: bin71_SPAdes_re-assembly_contigs.fa_assembly.RAST.CDS.649_mRNA and bin71_SPAdes_re-assembly_contigs.fa_assembly.RAST.CDS.84_mRNA and bin71_SPAdes_re-assembly_contigs.fa_assembly.RAST.CDS.549_mRNA and bin71_SPAdes_re-assembly_contigs.fa_assembly.RAST.CDS.993 and bin71_SPAdes_re-assembly_contigs.fa_assembly.RAST.CDS.84 and bin71_SPAdes_re-assembly_contigs.fa_assembly.RAST.CDS.549 and bin71_SPAdes_re-assembly_contigs.fa_assembly.RAST.CDS.649 and bin71_SPAdes_re-assembly_contigs.fa_assembly.RAST.CDS.993_mRNA

2. UDP-N-acetylmuramoyl-L-alanyl-D-gamma-glutamyl-meso-2,6-diaminopimelate-D-alanine L,D-carboxypeptidase (rxn09359_c0)
   H2O + UDP-N-acetylmuramoyl-L-alanyl-D-gamma-glutamyl-meso-2,6-diaminopimelate-D-alanine <=> D-Alanine + UDP-N-acetylmuramoyl-L-alanyl-D-gamma-glutamyl-meso-2-6-diaminopimelate  (cytosol)
   Genes: bin71_SPAdes_re-assembly_contigs.fa_assembly.RAST.CDS.1448 and bin71_SPAdes_re-assembly_contigs.fa_assembly.RAST.CDS.1448_mRNA

3. N-Acetyl-D-glucosamine(anhydrous)N-Acetylmuramyl-tripeptide amidase (rxn08073_c0)
   H2O + N-Acetyl-D-glucosamine(anhydrous)N-Acetylmuramyl-tripeptide <=> L-alanine-D-glutamate-meso-2,6-diaminoheptanedioate + N-Acetyl-D-glucosamine(anhydrous)N-Acetylmuramic acid  (cytosol)
   Genes: bin71_SPAdes_re-assembly_contigs.fa_assembly.RAST.CDS.2267 and bin71_SPAdes_re-assembly_contigs.fa_assembly.RAST.CDS.1005 and bin71_SPAdes_re-assembly_contigs.fa_assembly.RAST.CDS.786 and bin71_SPAdes_re-assembly_contigs.fa_assembly.RAST.CDS.786_mRNA and bin71_SPAdes_re-assembly_contigs.fa_assembly.RAST.CDS.2267_mRNA and bin71_SPAdes_re-assembly_contigs.fa_assembly.RAST.CDS.1005_mRNA

4. anhydrous-N-Acetylmuramyl-tripeptide amidase (rxn08123_c0)
   H2O + 1,6-anhydrous-N-Acetylmuramyl-tripeptide <=> L-alanine-D-glutamate-meso-2,6-diaminoheptanedioate + 1,6-anhydrous-N-Acetylmuramate  (cytosol)
   Genes: bin71_SPAdes_re-assembly_contigs.fa_assembly.RAST.CDS.2267 and bin71_SPAdes_re-assembly_contigs.fa_assembly.RAST.CDS.1005 and bin71_SPAdes_re-assembly_contigs.fa_assembly.RAST.CDS.786 and bin71_SPAdes_re-assembly_contigs.fa_assembly.RAST.CDS.786_mRNA and bin71_SPAdes_re-assembly_contigs.fa_assembly.RAST.CDS.2267_mRNA and bin71_SPAdes_re-assembly_contigs.fa_assembly.RAST.CDS.1005_mRNA

5. anhydrous-N-Acetylmuramyl-tetrapeptide amidase (rxn08124_c0)
   H2O + 1,6-anhydrous-N-Acetylmuramyl-tetrapeptide <=> L-alanine-D-glutamate-meso-2,6-diaminoheptanedioate-D-alanine + 1,6-anhydrous-N-Acetylmuramate  (cytosol)
   Genes: bin71_SPAdes_re-assembly_contigs.fa_assembly.RAST.CDS.2267 and bin71_SPAdes_re-assembly_contigs.fa_assembly.RAST.CDS.1005 and bin71_SPAdes_re-assembly_contigs.fa_assembly.RAST.CDS.786 and bin71_SPAdes_re-assembly_contigs.fa_assembly.RAST.CDS.786_mRNA and bin71_SPAdes_re-assembly_contigs.fa_assembly.RAST.CDS.2267_mRNA and bin71_SPAdes_re-assembly_contigs.fa_assembly.RAST.CDS.1005_mRNA

6. N-Acetyl-D-glucosamine(anhydrous)N-Acetylmuramyl-tetrapeptide amidase (rxn08076_c0)
   H2O + N-Acetyl-D-glucosamine(anhydrous)N-Acetylmuramyl-tetrapeptide <=> L-alanine-D-glutamate-meso-2,6-diaminoheptanedioate-D-alanine + N-Acetyl-D-glucosamine(anhydrous)N-Acetylmuramic acid  (cytosol)
   Genes: bin71_SPAdes_re-assembly_contigs.fa_assembly.RAST.CDS.2267 and bin71_SPAdes_re-assembly_contigs.fa_assembly.RAST.CDS.1005 and bin71_SPAdes_re-assembly_contigs.fa_assembly.RAST.CDS.786 and bin71_SPAdes_re-assembly_contigs.fa_assembly.RAST.CDS.786_mRNA and bin71_SPAdes_re-assembly_contigs.fa_assembly.RAST.CDS.2267_mRNA and bin71_SPAdes_re-assembly_contigs.fa_assembly.RAST.CDS.1005_mRNA

7. murein D,D-endopeptidase (murein4px4px4p) (periplasm) (rxn08898_c0)
   H2O + three disacharide linked murein units (tetrapeptide crosslinked tetrapeptide (A2pm->D-ala) & tetrapeptide corsslinked tetrapeptide (A2pm->D-ala)) (middle of chain) <=> three disacharide linked murein units (tetrapeptide crosslinked tetrapeptide (A2pm->D-ala), one uncrosslinked tetrapaptide) (middle of chain)  (cytosol)
   Genes: bin71_SPAdes_re-assembly_contigs.fa_assembly.RAST.CDS.649_mRNA and bin71_SPAdes_re-assembly_contigs.fa_assembly.RAST.CDS.84_mRNA and bin71_SPAdes_re-assembly_contigs.fa_assembly.RAST.CDS.549_mRNA and bin71_SPAdes_re-assembly_contigs.fa_assembly.RAST.CDS.993 and bin71_SPAdes_re-assembly_contigs.fa_assembly.RAST.CDS.84 and bin71_SPAdes_re-assembly_contigs.fa_assembly.RAST.CDS.549 and bin71_SPAdes_re-assembly_contigs.fa_assembly.RAST.CDS.649 and bin71_SPAdes_re-assembly_contigs.fa_assembly.RAST.CDS.993_mRNA

Genes: bin71_SPAdes_re-assembly_contigs.fa_assembly.RAST.CDS.649_mRNA, bin71_SPAdes_re-assembly_contigs.fa_assembly.RAST.CDS.84_mRNA, bin71_SPAdes_re-assembly_contigs.fa_assembly.RAST.CDS.549_mRNA, bin71_SPAdes_re-assembly_contigs.fa_assembly.RAST.CDS.993, bin71_SPAdes_re-assembly_contigs.fa_assembly.RAST.CDS.84, bin71_SPAdes_re-assembly_contigs.fa_assembly.RAST.CDS.549, bin71_SPAdes_re-assembly_contigs.fa_assembly.RAST.CDS.649, bin71_SPAdes_re-assembly_contigs.fa_assembly.RAST.CDS.993_mRNA, bin71_SPAdes_re-assembly_contigs.fa_assembly.RAST.CDS.1448, bin71_SPAdes_re-assembly_contigs.fa_assembly.RAST.CDS.1448_mRNA, bin71_SPAdes_re-assembly_contigs.fa_assembly.RAST.CDS.2267, bin71_SPAdes_re-assembly_contigs.fa_assembly.RAST.CDS.1005, bin71_SPAdes_re-assembly_contigs.fa_assembly.RAST.CDS.786, bin71_SPAdes_re-assembly_contigs.fa_assembly.RAST.CDS.786_mRNA, bin71_SPAdes_re-assembly_contigs.fa_assembly.RAST.CDS.2267_mRNA, bin71_SPAdes_re-assembly_contigs.fa_assembly.RAST.CDS.1005_mRNA